De Novo Triacylglycerol Biosynthesis TG(22:2(13Z,16Z)/20:1(11Z)/22:4(7Z,10Z,13Z,16Z)) (SMP0138162)

Organism: Mus musculus
Category: Metabolite Pathway / Metabolic

Summary
A triglyceride (TG, triacylglycerol, TAG, or triacylglyceride) is an ester derived from glycerol and three fatty acids. Triglycerides are the main constituents of body fat in humans and other animals, as well as vegetable fat. They are also present in the blood to enable the bidirectional transference of adipose fat and blood glucose from the liver, and are a major component of human skin oils. (Wikipedia) De novo biosynthesis of triglycerides is also known as the phosphatidic acid pathway, and it is mainly associated with the liver and adipose tissue. All membrane-localized enzymes are coloured dark green in the image. First, dihydroxyacetone phosphate (or glycerone phosphate) from glycolysis is used by the cytosolic enzyme glycerol-3-phosphate dehydrogenase [NAD(+)] to synthesize sn-glycerol 3-phosphate. Second, the mitochondrial outer membrane enzyme glycerol-3-phosphate acyltransferase esterifies an acyl-group to the sn-1 position of sn-glycerol 3-phosphate to form 1-acyl-sn-glycerol 3-phosphate (lysophosphatidic acid or LPA). The next three steps are localized to the endoplasmic reticulum membrane. The enzyme 1-acyl-sn-glycerol-3-phosphate acyltransferase converts LPA into phosphatidic acid (1,2-diacyl-sn-glycerol 3-phosphate) by esterifying an acyl-group to the sn-2 position of the glycerol backbone. Next, magnesium-dependent phosphatidate phosphatase catalyzes the conversion of phosphatidic acid into diacylglycerol. Last, the enzyme diacylglycerol O-acyltransferase synthesizes triacylglycerol from diacylglycerol and a fatty acyl-CoA.

Reactions among these elements
1. Dihydroxyacetone phosphate + NADH => Glycerol 3-phosphate + NAD; catalysed by Glycerol-3-phosphate dehydrogenase [NAD(+)], cytoplasmic (Gpd1)
2. Docosadienoyl-CoA + Glycerol 3-phosphate => Coenzyme A + LysoPA(22:2(13Z,16Z)/0:0); catalysed by Glycerol-3-phosphate acyltransferase (Gpam)
3. LysoPA(22:2(13Z,16Z)/0:0) + Gondoyl-CoA => Coenzyme A + PA(22:2(13Z,16Z)/20:1(11Z)); catalysed by 1-Acyl-sn-glycerol-3-phosphate acyltransferase
4. PA(22:2(13Z,16Z)/20:1(11Z)) + Water => DG(22:2(13Z,16Z)/20:1(11Z)/0:0) + Phosphate; catalysed by Phosphatidate phosphatase
5. DG(22:2(13Z,16Z)/20:1(11Z)/0:0) + Adrenoyl-CoA => TG(22:2(13Z,16Z)/20:1(11Z)/22:4(7Z,10Z,13Z,16Z)) + Coenzyme A; catalysed by Diacylglycerol O-acyltransferase

Proteins
Glycerol-3-phosphate dehydrogenase [NAD(+)], cytoplasmic (Gpd1, P13707); Glycerol-3-phosphate dehydrogenase [NAD(+)], cytoplasmic (Gpd1, Q5DTS5); Glycerol-3-phosphate acyltransferase; 1-acyl-sn-glycerol-3-phosphate acyltransferase

Genes in the diagram
Gpam, Agpat1, Lpin1, Dgat1

Metabolites
Adrenoyl-CoA; Coenzyme A; DG(22:2(13Z,16Z)/20:1(11Z)/0:0); Dihydroxyacetone phosphate; Docosadienoyl-CoA; Glycerol 3-phosphate; Gondoyl-CoA; Hydrogen Ion; LysoPA(22:2(13Z,16Z)/0:0); NAD; NADH; PA(22:2(13Z,16Z)/20:1(11Z)); Phosphate; TG(22:2(13Z,16Z)/20:1(11Z)/22:4(7Z,10Z,13Z,16Z)); Water

References
PMID 3027100, PMID 3755721, PMID 3015943, PMID 1721057, PMID 16682971, PMID 16141072, PMID 9299423, PMID 14656967, PMID 15367102, PMID 11792863, PMID 11138012, PMID 9789033